Glycerolipid metabolism in Rickettsia rickettsii str. 'Sheila Smith'
Subsystem of 392021.5 (emmamglass/PATHGENN), a genome-scale metabolic model of Rickettsia rickettsii str. 'Sheila Smith'. It holds 5 reactions and 5 genes.
The model file names no subsystems; reactions are grouped by the subsystem or pathway that their identifiers have in BiGG, VMH, KEGG or MetaCyc, so a group may be only a fragment of its pathway.
The model names genes by KEGG entries, such as thac:CSC3H3_09835. These are probably homologs, not this organism's own genes.

1. Sn-Glycerol-3-Phosphate Phosphohydrolase, EC 3.1.3.21
   Glycerol-3-phosphate + H2O → Glycerol + Phosphate  (cytosol)
   Genes: thac:CSC3H3_09835

2. UDPglucose:1,2-diacylglycerol 3-D-glucosyltransferase, EC 2.4.1.157, 2.4.1.336
   1,2-Diacyl-sn-glycerol + UDP-glucose ⇌ Glcbeta1->3acyl2Gro + UDP  (cytosol)
   Genes: clg:Calag_0312

3. ATP:1,2-diacylglycerol 3-phosphotransferase, EC 2.7.1.107
   ATP + 1,2-Diacyl-sn-glycerol ⇌ ADP + H+ + 1,2-diacyl-sn-glycerol 3-phosphate  (cytosol)
   Genes: apr:Apre_0330

4. Acyl-Coa:1-Acyl-Sn-Glycerol-3-Phosphate 2-O-Acyltransferase, EC 2.3.1.51
   CoA + 2 H+ + 1,2-diacyl-sn-glycerol 3-phosphate ⇌ 1-Acyl-sn-glycerol 3-phosphate + Acyl-CoA  (cytosol)
   Genes: rri:A1G_04025

5. acyl-CoA:sn-glycerol-3-phosphate 1-O-acyltransferase, EC 2.3.1.15
   H+ + Glycerol-3-phosphate + Acyl-CoA ⇌ CoA + 1-Acyl-sn-glycerol 3-phosphate  (cytosol)
   Genes: kpf:IX53_04910

Genes: thac:CSC3H3_09835, clg:Calag_0312, apr:Apre_0330, rri:A1G_04025, kpf:IX53_04910